One subsystem of Pseudomonas_E_yamanorum_MAG_02_testmultiplegenomes (TheMEMOLab/SalmonMicrobialGenomeAtlas_SMGA), a genome-scale metabolic model of an organism or community that the file does not name: 19 reactions and 25 genes.

reaction | equation | compartment | EC | gene rule | PMID
L-aspartate oxidase | L-aspartate + H2O + O2 -> Hydrogen peroxide + Ammonium + Oxaloacetate | cytosol | 1.4.3.16, 1.4.3.2 | Pseudomonas_E_yamanorum_MAG_02__testmultiplegenomes.RAST.CDS.4870 or Pseudomonas_E_yamanorum_MAG_02__testmultiplegenomes.RAST.CDS.4012 | -
L-aspartate oxidase | L-aspartate + Fumarate -> H+ + Iminoaspartate + Succinate | cytosol | 1.5.99 | - | -
quinolinate synthase | Dihydroxyacetone phosphate + Iminoaspartate -> 2 H2O + phosphate + quinolinate(2-) | cytosol | 2.5.1.72 | Pseudomonas_E_yamanorum_MAG_02__testmultiplegenomes.RAST.CDS.5126 | -
L-aspartate oxidase | L-aspartate + O2 -> Hydrogen peroxide + H+ + Iminoaspartate | cytosol | 1.4.3.16 | Pseudomonas_E_yamanorum_MAG_02__testmultiplegenomes.RAST.CDS.4870 or Pseudomonas_E_yamanorum_MAG_02__testmultiplegenomes.RAST.CDS.4012 | -
NAD diphosphatase | H2O + NAD+ -> AMP + 2 H+ + NMN | cytosol | 3.6.1.22, 3.6.1.9 | Pseudomonas_E_yamanorum_MAG_02__testmultiplegenomes.RAST.CDS.1868 | -
nicotinamide-nucleotide adenylyltransferase | ATP + H+ + NMN -> NAD+ + Diphosphate | cytosol | 2.7.7.1, 2.7.7.18 | - | -
NMN phosphatase | ADP + H+ + NMN -> ATP + N-Ribosylnicotinamide | cytosol | - | Pseudomonas_E_yamanorum_MAG_02__testmultiplegenomes.RAST.CDS.2875 | -
Nicotinamide-D-Ribonucleotide Amidohydrolase | H2O + NMN <-> Ammonium + Nicotinate D-ribonucleotide | cytosol | - | Pseudomonas_E_yamanorum_MAG_02__testmultiplegenomes.RAST.CDS.2504 | -
Nicotinate-nucleotide dimethylbenzimidazole phosphoribosyltransferase | 5,6-Dimethylbenzimidazole + Nicotinate D-ribonucleotide -> N1-(5-Phospho-alpha-D-ribosyl)-5,6-dimethylbenzimidazole + H+ + Nicotinate | cytosol | 2.4.2.21 | Pseudomonas_E_yamanorum_MAG_02__testmultiplegenomes.RAST.CDS.3390 | -
nicotinic acid mononucleotide pyrophosphorylase | ATP + H2O + Nicotinate + 5-Phospho-alpha-D-ribose 1-diphosphate -> ADP + Nicotinate D-ribonucleotide + phosphate + Diphosphate | cytosol | 6.3.4.21 | (Pseudomonas_E_yamanorum_MAG_02__testmultiplegenomes.RAST.CDS.788 or Pseudomonas_E_yamanorum_MAG_02__testmultiplegenomes.RAST.CDS.1008) or Pseudomonas_E_yamanorum_MAG_02__testmultiplegenomes.RAST.CDS.598 | -
Nicotinate D-Ribonucleotide Phosphohydrolase | H2O + Nicotinate D-ribonucleotide -> Nicotinate D-ribonucleoside + phosphate | cytosol | 3.1.3.-, 3.1.3.5 | Pseudomonas_E_yamanorum_MAG_02__testmultiplegenomes.RAST.CDS.4962 or Pseudomonas_E_yamanorum_MAG_02__testmultiplegenomes.RAST.CDS.2823 or Pseudomonas_E_yamanorum_MAG_02__testmultiplegenomes.RAST.CDS.4962 | -
NAPRTase | H+ + Nicotinate + 5-Phospho-alpha-D-ribose 1-diphosphate -> Nicotinate D-ribonucleotide + Diphosphate | cytosol | 2.4.2.11 | (Pseudomonas_E_yamanorum_MAG_02__testmultiplegenomes.RAST.CDS.1008 or Pseudomonas_E_yamanorum_MAG_02__testmultiplegenomes.RAST.CDS.788) or Pseudomonas_E_yamanorum_MAG_02__testmultiplegenomes.RAST.CDS.598 | -
NAD Kinase | ATP + NAD+ -> ADP + H+ + NADP+ | cytosol | 2.7.1.23 | Pseudomonas_E_yamanorum_MAG_02__testmultiplegenomes.RAST.CDS.282 | -
NAD kinase (dTTP) | dTTP + NAD+ -> dTDP + H+ + NADP+ | cytosol | 2.7.1.23 | Pseudomonas_E_yamanorum_MAG_02__testmultiplegenomes.RAST.CDS.282 | -
NAD synthase (nh3) | ATP + Deamino-NAD+ + Ammonium -> AMP + H+ + NAD+ + Diphosphate | cytosol | 6.3.1.5, 6.3.5.1 | Pseudomonas_E_yamanorum_MAG_02__testmultiplegenomes.RAST.CDS.830 or Pseudomonas_E_yamanorum_MAG_02__testmultiplegenomes.RAST.CDS.1009 or Pseudomonas_E_yamanorum_MAG_02__testmultiplegenomes.RAST.CDS.597 | -
nicotinamidase | H2O + Nicotinamide -> Nicotinate + Ammonium | cytosol | 3.5.1.19 | Pseudomonas_E_yamanorum_MAG_02__testmultiplegenomes.RAST.CDS.1512 | -
NADH peroxidase | Hydrogen peroxide + H+ + NADH -> 2 H2O + NAD+ | cytosol | - | (Pseudomonas_E_yamanorum_MAG_02__testmultiplegenomes.RAST.CDS.4817 or Pseudomonas_E_yamanorum_MAG_02__testmultiplegenomes.RAST.CDS.1641) or Pseudomonas_E_yamanorum_MAG_02__testmultiplegenomes.RAST.CDS.1642 | -
NAD(P) transhydrogenase (B-specific) | NAD+ + NADPH <-> NADH + NADP+ | cytosol | - | Pseudomonas_E_yamanorum_MAG_02__testmultiplegenomes.RAST.CDS.2460 or Pseudomonas_E_yamanorum_MAG_02__testmultiplegenomes.RAST.CDS.4638 or Pseudomonas_E_yamanorum_MAG_02__testmultiplegenomes.RAST.CDS.2461 or (Pseudomonas_E_yamanorum_MAG_02__testmultiplegenomes.RAST.CDS.2459 or Pseudomonas_E_yamanorum_MAG_02__testmultiplegenomes.RAST.CDS.4162) | -
NAD(P) transhydrogenase | 2 H+ [extracellular space] + NADH [cytosol] + NADP+ [cytosol] -> 2 H+ [cytosol] + NAD+ [cytosol] + NADPH [cytosol] | several | 1.6.1.1 | Pseudomonas_E_yamanorum_MAG_02__testmultiplegenomes.RAST.CDS.2460 or (Pseudomonas_E_yamanorum_MAG_02__testmultiplegenomes.RAST.CDS.4162 or Pseudomonas_E_yamanorum_MAG_02__testmultiplegenomes.RAST.CDS.2459) or Pseudomonas_E_yamanorum_MAG_02__testmultiplegenomes.RAST.CDS.2461 or Pseudomonas_E_yamanorum_MAG_02__testmultiplegenomes.RAST.CDS.4638 | -

Subsystem: NAD metabolism